AGORA2 Escherichia coli ATCC 700728: Aminosugar metabolism
Organism: Escherichia coli ATCC 700728
18 reactions and 30 genes.

1. N-Acetylneuraminate lyase, EC 4.1.3.3
   N-acetylneuraminate -> N-acetyl-D-mannosamine + Pyruvate  (cytosol)
   Genes: (WP_000224714.1 or BC33_RS06020) or (WP_000224714.1 or BC33_RS06020)
   Rhea 23299; KEGG R01811; MetaNetX MNXR95296

2. N-Acetyl-D-Mannosamine Kinase, EC 2.7.1.60
   N-acetyl-D-mannosamine + ATP -> N-acetyl-D-mannosamine 6-phosphate(2-) + ADP + proton  (cytosol)
   Genes: WP_000209030.1 or BC33_RS06035
   Rhea 25256; KEGG R02705; MetaNetX MNXR95805

3. N-acetylmannosamine 6-phosphate epimerase, EC 5.1.3.9
   N-acetyl-D-mannosamine 6-phosphate(2-) <-> N-acetyl-D-glucosamine 6-phosphate(2-)  (cytosol)
   Genes: WP_001301938.1 or BC33_RS06030
   MetaNetX MNXR81674

4. Phosphoacetylglucosamine Mutase, EC 5.4.2.3
   N-acetyl-D-glucosamine 6-phosphate(2-) <-> N-Acetyl-D-glucosamine 1-phosphate  (cytosol)
   Genes: BC33_RS22970 or WP_000816471.1
   MetaNetX MNXR95250

5. UDP-N-Acetylglucosamine Diphosphorylase, EC 2.7.7.23
   N-Acetyl-D-glucosamine 1-phosphate + proton + UTP -> Diphosphate + UDP-N-acetyl-alpha-D-glucosamine(2-)  (cytosol)
   Genes: 1051353.3.4353_5_4.peg
   MetaNetX MNXR105033

6. UDP-N-acetylglucosamine 2-epimerase, EC 5.1.3.14
   UDP-N-acetyl-alpha-D-glucosamine(2-) <-> UDP-N-acetyl-D-mannosamine  (cytosol)
   Genes: BC33_RS03315 or WP_000866672.1
   MetaNetX MNXR55976

7. UDP-N-acetyl-D-mannosamine oxidoreductase, EC 1.1.1.336
   Water + 2 Nicotinamide adenine dinucleotide + UDP-N-acetyl-D-mannosamine -> 3 proton + 2 Nicotinamide adenine dinucleotide - reduced + UDP-N-acetyl-D-mannosaminouronate  (cytosol)
   Genes: WP_000006621.1 or BC33_RS03310
   MetaNetX MNXR55975

8. UDP-N-acetyl-D-glucosamine 2-epimerase (Hydrolysis), EC 3.2.1.183, 5.1.3.14, 5.1.3.7
   Water + UDP-N-acetyl-alpha-D-glucosamine(2-) <-> N-acetyl-D-mannosamine + proton + UDP  (cytosol)
   Genes: WP_000866672.1 or BC33_RS03315
   KEGG R00414; MetaNetX MNXR105025

9. N-Acetyl-D-mannosamine 6-phosphate hydrolase
   N-acetyl-D-mannosamine + hydrogenphosphate <-> N-acetyl-D-mannosamine 6-phosphate(2-) + Water  (cytosol)
   Genes: WP_001302045.1

10. UDP-N-Acetylglucosamine 4-Epimerase, EC 5.1.3.7
   UDP-N-acetyl-alpha-D-glucosamine(2-) <-> UDP-N-acetyl-D-galactosamine(2-)  (cytosol)
   Genes: BC33_RS19030 or (BC33_RS19030 or BC33_RS00170 or WP_001265443.1)
   MetaNetX MNXR55978

11. UDP-N-acetylglucosamine acyltransferase, EC 2.3.1.129
   (R)-3-Hydroxytetradecanoyl-[acyl-carrier protein] + UDP-N-acetyl-alpha-D-glucosamine(2-) <-> acyl carrier protein + UDP-3-O-(3-hydroxytetradecanoyl)-N-acetylglucosamine  (cytosol)
   Genes: BC33_RS22010 or WP_000565963.1
   MetaNetX MNXR38095

12. UDP-N-acetylglucosamine 1-carboxyvinyltransferase (EC 2.5.1.7)
   Phosphoenolpyruvate + UDP-N-acetyl-alpha-D-glucosamine(2-) <-> hydrogenphosphate + UDP-N-acetyl-3-O-(1-carboxyvinyl)-D-glucosamine  (cytosol)
   Genes: BC33_RS06165 or WP_000357265.1
   MetaNetX MNXR55980

13. N-Acetylglucosamine-6-Phosphate Deacetylase, EC 3.5.1.25
   N-acetyl-D-glucosamine 6-phosphate(2-) + Water -> Acetate + D-Glucosamine 6-phosphate  (cytosol)
   Genes: WP_000271153.1 or WP_001301829.1 or BC33_RS19440
   Rhea 22939; KEGG R02059; MetaNetX MNXR95528

14. Glucosamine-6-Phosphate Deaminase, EC 3.5.99.6
   D-Glucosamine 6-phosphate + Water -> D-Fructose 6-phosphate + Ammonium  (cytosol)
   Genes: BC33_RS19435 or WP_001237072.1
   Rhea 12175; KEGG R00765; MetaNetX MNXR99905

15. Glutamine-Fructose-6-Phosphate Transaminase, EC 2.6.1.16
   D-Fructose 6-phosphate + L-glutamine -> D-Glucosamine 6-phosphate + L-glutamate  (cytosol)
   Genes: 1051353.3.4352.peg
   MetaNetX MNXR100107

16. Hexosaminidase, EC 3.2.1.52
   N,N-diacetylchitobiose + Water <-> 2 N-acetyl-D-glucosamine  (cytosol)
   Genes: WP_000529292.1
   MetaNetX MNXR5635

17. UDPglucosamine 4-epimerase
   UDP-glucosamine <-> UDP-galactosamine  (cytosol)
   Genes: WP_001265443.1 or BC33_RS00170 or BC33_RS19030

18. Hexokinase (D-Glucosamine:ATP), EC 2.7.1.1, 2.7.1.8
   ATP + D-Glucosamine -> ADP + D-Glucosamine 6-phosphate + proton  (cytosol)
   Genes: BC33_RS11050 or WP_001208146.1
   Rhea 10951; KEGG R01961; MetaNetX MNXR100613

Genes: BC33_RS22970, WP_000816471.1, WP_000224714.1, BC33_RS06020, WP_000271153.1, WP_001301829.1, BC33_RS19440, WP_000529292.1, WP_001301938.1, BC33_RS06030, WP_000209030.1, BC33_RS06035, WP_001302045.1, WP_001265443.1, BC33_RS00170, BC33_RS19030, BC33_RS19435, WP_001237072.1, 1051353.3.4352.peg, BC33_RS11050, WP_001208146.1, WP_000006621.1, BC33_RS03310, BC33_RS03315, WP_000866672.1, BC33_RS22010, WP_000565963.1, BC33_RS06165, WP_000357265.1, 1051353.3.4353_5_4.peg